# Chloroalkane and chloroalkene degradation - Synechococcus sp. RCC307
KEGG pathway syr00625
Organism: Synechococcus sp. RCC307 (Prokaryotes > Bacteria > Cyanobacteriota > Synechococcus)
Projected from a reference pathway through KEGG orthologs, so not all of it need apply to this organism.
Class: Metabolism > Xenobiotics biodegradation and metabolism

Reactions:
* Chloroacetaldehyde => Chloroacetic acid. Chloroacetaldehyde + NAD+ + H2O <=> Chloroacetic acid + NADH + H+ (R05286, EC 1.2.1.3). Catalysed by aldehyde dehydrogenase (NAD+): SynRCC307_0455.
* trans-3-Chloroallyl aldehyde => trans-3-Chloroacrylic acid. trans-3-Chloroallyl aldehyde + H2O <=> trans-3-Chloroacrylic acid + 2 H+ (R05237, EC 1.2.1.3). Catalysed by aldehyde dehydrogenase (NAD+): SynRCC307_0455.
* cis-3-Chloroallyl aldehyde => cis-3-Chloroacrylic acid. cis-3-Chloroallyl aldehyde + H2O <=> cis-3-Chloroacrylic acid + 2 H+ (R05238, EC 1.2.1.3). Catalysed by aldehyde dehydrogenase (NAD+): SynRCC307_0455.
